One subsystem of Lactobacillus reuteri strain 103o (Tjmoutinho/Lactobacillus), a genome-scale metabolic model of Limosilactobacillus reuteri: 9 reactions and 9 genes.
The model file names no subsystems; reactions are grouped by the subsystem or pathway that their identifiers have in BiGG, VMH, KEGG or MetaCyc, so a group may be only a fragment of its pathway.

- H2O + NADP + 4-Oxobutanoate -> NADPH + Succinate + 2 H+ in the cytosol. Succinate-semialdehyde:NADP+ oxidoreductase (EC 1.2.1.16, 1.2.1.79), encoded by 1598_._346_._peg_._762.
- ATP + NH3 + L-Aspartate -> PPi + AMP + 2 H+ + L-Asparagine in the cytosol. L-Aspartate:ammonia ligase (AMP-forming) (EC 6.3.1.1, 6.3.5.4), encoded by 1598_._346_._peg_._967.
- H2O + NAD + 4-Oxobutanoate -> NADH + Succinate + 2 H+ in the cytosol. Succinate-semialdehyde:NAD+ oxidoreductase (EC 1.2.1.16, 1.2.1.24), encoded by 1598_._346_._peg_._762.
- H2O + 2 ATP + CO2 + NH3 <-> 2 ADP + Phosphate + 3 H+ + Carbamoylphosphate in the cytosol. Carbon-dioxide:ammonia ligase (ADP-forming,carbamate-phosphorylating) (EC 6.3.4.16, 6.3.4.16-), encoded by 1598_._346_._peg_._2046.
- 2-Oxoglutarate + L-Aspartate <-> L-Glutamate + Oxaloacetate in the cytosol. L-Aspartate:2-oxoglutarate aminotransferase (EC 2.6.1.1), encoded by 1598_._346_._peg_._1346 or 1598_._346_._peg_._721.
- ATP + NH3 + L-Glutamate -> ADP + Phosphate + L-Glutamine + H+ in the cytosol. L-Glutamate:ammonia ligase (ADP-forming) (EC 6.3.1.2), encoded by 1598_._346_._peg_._35.
- H2O + L-Glutamine -> NH3 + L-Glutamate in the cytosol. L-Glutamine amidohydrolase (EC 3.5.1.2, 3.5.1.38, 6.3.5.4), encoded by 1598_._346_._peg_._2140.
- ATP + L-Aspartate + Citrulline <-> PPi + AMP + 2 H+ + L-Argininosuccinate in the cytosol. L-Citrulline:L-aspartate ligase (AMP-forming) (EC 6.3.4.5), encoded by 1598_._346_._peg_._741.
- L-Argininosuccinate <-> L-Arginine + Fumarate in the cytosol. 2-(Nomega-L-arginino)succinate arginine-lyase (fumarate-forming) (EC 4.3.2.1), encoded by 1598_._346_._peg_._740.

Subsystem: Alanine, aspartate and glutamate metabolism